Recon4_OVCA (SysBioChalmers/EnzymeConstrained_humanModels): Fructose and Mannose metabolism
Organism: Homo sapiens
3 reactions and 10 genes.

1. HMR_4490, EC 2.7.1.1
   ATP + mannose → ADP + mannose-6-phosphate  (cytosol)
   Genes: HKDC1 or HK1 or HK2 or HK3

2. HMR_4706, EC 3.1.3.46, 3.1.3.11
   fructose-2,6-bisphosphate + H2O → fructose-6-phosphate + Pi  (cytosol)
   Genes: TIGAR or DLX4 or PFKFB4 or PFKFB2 or PFKFB3

3. HMR_8768, EC 1.1.1.271
   GDP-4-dehydro-6-deoxy-D-mannose + H+ + NADPH → GDP-L-fucose + NADP+  (cytosol)
   Genes: GFUS

Genes: HKDC1, HK1, HK2, HK3, TIGAR, DLX4, PFKFB4, PFKFB2, PFKFB3, GFUS